Tetrahydromonapterin Biosynthesis (SMP0471206)

Organism: Fusobacterium necrophorum D12
Category: Metabolite Pathway / Metabolic
Propagated by homology from SMP0002057

Summary
This pathway demonstrates the biosynthesis of tetrahydromonapterin in E.coli. However, it is still unclear about biological role of tetrahydromonapterin. GTP cyclohydrolase 1 generates formic acid and 7,8-dihydroneopterin 3'-triphosphate with cofactor GTP and water. 7,8-dihydroneopterin 3'-triphosphate is converted to dihydromonapterin-triphosphate by d-erythro-7,8-dihydroneopterin triphosphate epimerase (folX). Later, dihydromonapterin-triphosphate is hydroxylated to dihydromethysticin, and eventually form tetrahydromonapterin via dihydromonapterin reductase (folM) with cofactor NADPH.